One subsystem of PlantCoreMetabolism v1.3.0 (NAMlab/PlantEd), a genome-scale metabolic model of an organism or community that the file does not name: 6 reactions.

1. PEPDEPHOS-RXN:Pyruvate kinase, EC 2.7.1.40
   0.85 H+ + PHOSPHO-ENOL-PYRUVATE + ADP → PYRUVATE + ATP  (cytoplasm)

2. PEPDEPHOS-RXN:Pyruvate kinase, EC 2.7.1.40
   PHOSPHO-ENOL-PYRUVATE + 0.9 H+ + ADP → PYRUVATE + ATP  (plastid)

3. PEPDEPHOS-RXN:Pyruvate kinase, EC 2.7.1.40
   0.85 H+ + PHOSPHO-ENOL-PYRUVATE + ADP → PYRUVATE + ATP  (cytoplasm)

4. PEPDEPHOS-RXN:Pyruvate kinase, EC 2.7.1.40
   PHOSPHO-ENOL-PYRUVATE + 0.9 H+ + ADP → PYRUVATE + ATP  (plastid)

5. PEPDEPHOS-RXN:Pyruvate kinase, EC 2.7.1.40
   0.85 H+ + PHOSPHO-ENOL-PYRUVATE + ADP → PYRUVATE + ATP  (cytoplasm)

6. PEPDEPHOS-RXN:Pyruvate kinase, EC 2.7.1.40
   PHOSPHO-ENOL-PYRUVATE + 0.9 H+ + ADP → PYRUVATE + ATP  (plastid)

Subsystem: Rubiscoshunt, glycolysisI, glycolysisIV(plantcytosol)